66370.0 (lanl/friendlyNets): One carbon pool by folate
Organism: Streptomyces flaveus
8 reactions and 16 genes.
The model file names no subsystems; reactions are grouped by the subsystem or pathway that their identifiers have in BiGG, VMH, KEGG or MetaCyc, so a group may be only a fragment of its pathway.

1. 5-methyltetrahydrofolate:NADP+ oxidoreductase, EC 1.5.1.20
   5-Methyltetrahydrofolate + NADP ⇌ 5-10-Methylenetetrahydrofolate + NADPH + H+  (cytosol)
   Genes: GGK57141.1

2. 5,10-methylenetetrahydrofolate:NADP+ oxidoreductase, EC 1.5.1.5
   NADP + 5-10-Methylenetetrahydrofolate ⇌ 5-10-Methenyltetrahydrofolate + NADPH  (cytosol)
   Genes: GGL01732.1 or GGK67594.1

3. 5,10-Methenyltetrahydrofolate 5-hydrolase(decyclizing), EC 3.5.4.9
   H2O + 5-10-Methenyltetrahydrofolate ⇌ H+ + 10-Formyltetrahydrofolate  (cytosol)
   Genes: GGL01732.1 or GGK67594.1

4. rxn03005, EC 2.1.2.2
   N-Formyl-GAR + 2 H+ + Tetrahydrofolate ⇌ GAR + H2O + 5-10-Methenyltetrahydrofolate  (cytosol)
   Genes: GGK67797.1

5. S-Aminomethyldihydrolipoylprotein:(6S)-tetrahydrofolate aminomethyltransferase (ammonia-forming), EC 2.1.2.10
   H2O + 5-10-Methenyltetrahydrofolate ⇌ H+ + 5-Formyltetrahydrofolate  (cytosol)
   Genes: GGK50664.1 or GGK51597.1 or GGK67426.1

6. 5-Formyltetrahydrofolate cyclo-ligase (ADP-forming), EC 6.3.3.2
   5-Formyltetrahydrofolate + ATP → ADP + Phosphate + 5-10-Methenyltetrahydrofolate  (cytosol)
   Genes: GGL09834.1

7. 5,6,7,8-Tetrahydrofolate:NADP+ oxidoreductase, EC 1.5.1.3
   NADP + Tetrahydrofolate ⇌ NADPH + H+ + Dihydrofolate  (cytosol)
   Genes: GGK58186.1 or GGK76026.1 or GGK74808.1 or GGK97274.1 or GGK83955.1 or GGK97414.1 or GGL03334.1 or GGK63408.1

8. Dihydrofolate:NADP+ oxidoreductase, EC 1.5.1.3
   Dihydrofolate + NADP ⇌ Folate + NADPH + H+  (cytosol)
   Genes: GGK58186.1 or GGK76026.1 or GGK74808.1 or GGK97274.1 or GGK83955.1 or GGK97414.1 or GGL03334.1 or GGK63408.1

Genes: GGK57141.1, GGL01732.1, GGK67594.1, GGL09834.1, GGK67797.1, GGK50664.1, GGK51597.1, GGK67426.1, GGK58186.1, GGK76026.1, GGK74808.1, GGK97274.1, GGK83955.1, GGK97414.1, GGL03334.1, GGK63408.1